Cardiolipin Biosynthesis CL(15:1(11Z)/15:1(11Z)/15:1(11Z)/15:1(9Z)) (PW011806)

Organism: Saccharomyces cerevisiae S288C
Source: YMDB

Reactions of these enzymes among the pathway's metabolites:
1. PA(15:1(11Z)/15:1(11Z)) + Hydrogen Ion + Cytidine triphosphate => Pyrophosphate + CDP-DG(15:1(11Z)/15:1(11Z)); enzyme: Phosphatidate cytidylyltransferase (CDS1), Phosphatidate cytidylyltransferase, mitochondrial (TAM41)
2. CDP-DG(15:1(11Z)/15:1(11Z)) + Glycerol 3-phosphate => PGP(15:1(11Z)/15:1(11Z)) + Hydrogen Ion + Cytidine monophosphate; enzyme: CDP-diacylglycerol--glycerol-3-phosphate 3-phosphatidyltransferase (PGS1)
3. PGP(15:1(11Z)/15:1(11Z)) + Water => Phosphate + PG(15:1(11Z)/15:1(11Z)); enzyme: Phosphatidylglycerophosphatase GEP4, mitochondrial (GEP4)
4. PG(15:1(11Z)/15:1(11Z)) + CDP-DG(15:1(11Z)/15:1(9Z)) => Cytidine monophosphate + Hydrogen Ion + CL(15:1(11Z)/15:1(11Z)/15:1(11Z)/15:1(9Z)); enzyme: Cardiolipin synthase (CRD1)
5. CL(15:1(11Z)/15:1(11Z)/15:1(11Z)/15:1(9Z)) => 1-MLCL(0:0/16:0/16:0/16:0); enzyme: Cld1p (N1P9W4)
6. 2-MLCL(16:0/16:0/16:0/0:0) => CL(15:1(11Z)/15:1(11Z)/15:1(11Z)/15:1(9Z)); enzyme: Taz1p (N1NWI7)

Proteins:
Probable 1-acyl-sn-glycerol-3-phosphate acyltransferase (SLC1, YDL052C, P33333); Glycerol-3-phosphate O-acyltransferase 1 (GPT1, YBL011W, P32784); Glycerol-3-phosphate O-acyltransferase 2 (GPT2, YKR067W, P36148); Lysophospholipid acyltransferase (ALE1, YOR175C, Q08548); CDP-diacylglycerol--glycerol-3-phosphate 3-phosphatidyltransferase (PGS1, YCL004W, P25578); Phosphatidate cytidylyltransferase (CDS1, YBR029C, P38221); Cardiolipin synthase (CRD1, YDL142C, Q07560); Lipase 5 (TGL5, YOR081C, Q12043); Lipase 4 (TGL4, YKR089C, P36165); Phosphatidylglycerophosphatase GEP4, mitochondrial (GEP4, YHR100C, P38812); Taz1p (N1NWI7); Cld1p (N1P9W4); Mitochondrial distribution and morphology protein 35 (MDM35, YKL053C-A, O60200); Mitochondrial distribution and morphology protein 10 (MDM10, YAL010C, P18409); Maintenance of mitochondrial morphology protein 1 (MMM1, YLL006W, P41800); Mitochondrial distribution and morphology protein 34 (MDM34, YGL219C, P53083); Phosphatidate cytidylyltransferase, mitochondrial (TAM41, YGR046W, P53230); Protein UPS1, mitochondrial (UPS1, YLR193C, Q05776); Lysophosphatidic acid:oleoyl-CoA acyltransferase 1 (LOA1, YPR139C, Q06508); Mitochondrial distribution and morphology protein 12 (MDM12, YOL009C, Q92328)

Metabolites:
Coenzyme A; Glycerol 3-phosphate; Pyrophosphate; LPA(16:0/0:0); Cytidine triphosphate; Palmityl-CoA; Dihydroxyacetone phosphate; Cytidine monophosphate; NADPH; NADP; hexadec-2-enoyl-CoA; palmitoyl-CoA; hydron; water; phosphate; PA(16:0/16:1(9Z)); CL(15:1(11Z)/15:1(11Z)/15:1(11Z)/15:1(9Z)); 1-MLCL(0:0/16:0/16:0/16:0); 2-MLCL(16:0/16:0/16:0/0:0); CDP-DG(15:1(11Z)/15:1(11Z)); CDP-DG(15:1(11Z)/15:1(9Z)); PA(15:1(11Z)/15:1(11Z)); PGP(15:1(11Z)/15:1(11Z)); PG(15:1(11Z)/15:1(11Z)); Glycerone phosphate